Biosynthesis of cofactors - Lacinutrix sp. Bg11-31
KEGG pathway laci01240
Organism: Lacinutrix sp. Bg11-31 (Prokaryotes > Bacteria > Bacteroidota > Lacinutrix)
Derived from the reference map by orthology, which does not show that the pathway is active here.
Class: Pathway map

[Heme biosynthesis, plants and bacteria, glutamate => heme (module M00121, complete in this genome)]
(1) L-Glutamate => L-Glutamyl-tRNA(Glu). tRNA(Glu) + L-Glutamate + ATP <=> L-Glutamyl-tRNA(Glu) + Diphosphate + AMP (R05578, EC 6.1.1.17). Catalysed by glutamyl-tRNA synthetase: CW733_12910.
(2) L-Glutamyl-tRNA(Glu) => (S)-4-Amino-5-oxopentanoate. L-Glutamyl-tRNA(Glu) + NADPH + H+ <=> (S)-4-Amino-5-oxopentanoate + tRNA(Glu) + NADP+ (R04109, EC 1.2.1.70). Catalysed by glutamyl-tRNA reductase: hemA (CW733_12080).
(3) (S)-4-Amino-5-oxopentanoate => 5-Aminolevulinate. 5-Aminolevulinate <=> (S)-4-Amino-5-oxopentanoate (R02272, EC 5.4.3.8). Catalysed by glutamate-1-semialdehyde 2,1-aminomutase: hemL (CW733_16200).
(4) 5-Aminolevulinate => Porphobilinogen. 2 5-Aminolevulinate <=> Porphobilinogen + 2 H2O (R00036, EC 4.2.1.24). Catalysed by porphobilinogen synthase: CW733_12120.
(5) Porphobilinogen => Hydroxymethylbilane. 4 Porphobilinogen + H2O <=> Hydroxymethylbilane + 4 Ammonia (R00084, EC 2.5.1.61). Catalysed by hydroxymethylbilane synthase: CW733_12085.
(6) Hydroxymethylbilane => Uroporphyrinogen III. Hydroxymethylbilane <=> Uroporphyrinogen III + H2O (R03165, EC 4.2.1.75). Catalysed by uroporphyrinogen-III synthase: CW733_10970.
(7) Uroporphyrinogen III => Coproporphyrinogen III. Uroporphyrinogen III <=> Coproporphyrinogen III + 4 CO2 (R03197, EC 4.1.1.37). Catalysed by uroporphyrinogen decarboxylase: hemE (CW733_12090).
(8) Coproporphyrinogen III => Protoporphyrinogen IX. Coproporphyrinogen III + Oxygen <=> Protoporphyrinogen IX + 2 CO2 + 2 H2O (R03220, EC 1.3.3.3). Catalysed by coproporphyrinogen III oxidase: CW733_12110. Alternatively: Coproporphyrinogen III + 2 S-Adenosyl-L-methionine <=> Protoporphyrinogen IX + 2 CO2 + 2 L-Methionine + 2 5'-Deoxyadenosine (R06895, EC 1.3.98.3). Catalysed by oxygen-independent coproporphyrinogen III oxidase: hemN (CW733_02750).
(9) Protoporphyrinogen IX => Protoporphyrin. Protoporphyrinogen IX + 3 Acceptor <=> Protoporphyrin + 3 Reduced acceptor (R12605, EC 1.3.99.-). Catalysed by protoporphyrinogen IX oxidase: CW733_12055.
(10) Protoporphyrin => Heme. Protoporphyrin + Fe2+ <=> Heme + 2 H+ (R00310, EC 4.98.1.1). Catalysed by protoporphyrin/coproporphyrin ferrochelatase: CW733_12060.

[NAD biosynthesis, tryptophan => quinolinate => NAD (module M00912, complete in this genome)]
(1) L-Tryptophan => L-Formylkynurenine. L-Tryptophan + Oxygen <=> L-Formylkynurenine (R00678, EC 1.13.11.11). Catalysed by tryptophan 2,3-dioxygenase: CW733_13705.
(2) L-Formylkynurenine => L-Kynurenine. L-Formylkynurenine + H2O <=> Formate + L-Kynurenine (R01959, EC 3.5.1.9). Catalysed by arylformamidase: CW733_10705.
(3) L-Kynurenine => 3-Hydroxy-L-kynurenine. L-Kynurenine + Oxygen + NADPH + H+ <=> 3-Hydroxy-L-kynurenine + NADP+ + H2O (R01960, EC 1.14.13.9). Catalysed by kynurenine 3-monooxygenase: CW733_09605.
(4) 3-Hydroxy-L-kynurenine => 3-Hydroxyanthranilate. 3-Hydroxy-L-kynurenine + H2O <=> 3-Hydroxyanthranilate + L-Alanine (R02668, EC 3.7.1.3). Catalysed by kynureninase: kynU (CW733_09615).
(5) 3-Hydroxyanthranilate => 2-Amino-3-carboxymuconate semialdehyde. 3-Hydroxyanthranilate + Oxygen <=> 2-Amino-3-carboxymuconate semialdehyde (R02665, EC 1.13.11.6). Catalysed by 3-hydroxyanthranilate 3,4-dioxygenase: CW733_09580.
(6) 2-Amino-3-carboxymuconate semialdehyde => Quinolinate. Quinolinate + H2O <=> 2-Amino-3-carboxymuconate semialdehyde (R04293). Non-enzymatic.
(7) Quinolinate => Nicotinate D-ribonucleotide. Nicotinate D-ribonucleotide + Diphosphate + CO2 <=> Quinolinate + 5-Phospho-alpha-D-ribose 1-diphosphate (R03348, EC 2.4.2.19). Catalysed by nicotinate-nucleotide pyrophosphorylase (carboxylating): nadC (CW733_02455).
(8) Nicotinate D-ribonucleotide => Deamino-NAD+. ATP + Nicotinate D-ribonucleotide <=> Diphosphate + Deamino-NAD+ (R03005, EC 2.7.7.18). Catalysed by nicotinate-nucleotide adenylyltransferase: CW733_13420.
(9) Deamino-NAD+ => NAD+. ATP + Deamino-NAD+ + Ammonia <=> AMP + Diphosphate + NAD+ (R00189, EC 6.3.1.5). Catalysed by NAD+ synthase: nadE (CW733_15440).

[Pyrimidine ribonucleotide biosynthesis, UMP => UDP/UTP,CDP/CTP (module M00052, complete in this genome)]
(1) UMP <=> UDP. ATP + UMP <=> ADP + UDP (R00158, EC 2.7.4.22). Catalysed by uridylate kinase: CW733_14365.
(2) UDP <=> UTP. ATP + UDP <=> ADP + UTP (R00156, EC 2.7.4.6). Catalysed by nucleoside-diphosphate kinase: CW733_01425.
(3) UTP => CTP. ATP + UTP + Ammonia <=> ADP + Orthophosphate + CTP (R00571, EC 6.3.4.2). Catalysed by CTP synthase: CW733_08270. Alternatively: ATP + UTP + L-Glutamine + H2O <=> ADP + Orthophosphate + CTP + L-Glutamate (R00573, EC 6.3.4.2). Catalysed by CTP synthase: CW733_08270.
(4) CTP <=> CDP. ATP + CDP <=> ADP + CTP (R00570, EC 2.7.4.6). Catalysed by nucleoside-diphosphate kinase: CW733_01425.

[Coenzyme A biosynthesis, pantothenate => CoA (module M00120, complete in this genome)]
(1) Pantothenate => D-4'-Phosphopantothenate. ATP + Pantothenate <=> ADP + D-4'-Phosphopantothenate (R03018, EC 2.7.1.33). Catalysed by type III pantothenate kinase: CW733_10035.
(2) D-4'-Phosphopantothenate => (R)-4'-Phosphopantothenoyl-L-cysteine. CTP + D-4'-Phosphopantothenate + L-Cysteine <=> CMP + Diphosphate + (R)-4'-Phosphopantothenoyl-L-cysteine (R04231, EC 6.3.2.5). Catalysed by phosphopantothenoylcysteine decarboxylase / phosphopantothenate---cysteine ligase: coaBC (CW733_07140).
(3) (R)-4'-Phosphopantothenoyl-L-cysteine => Pantetheine 4'-phosphate. (R)-4'-Phosphopantothenoyl-L-cysteine <=> Pantetheine 4'-phosphate + CO2 (R03269, EC 4.1.1.36). Catalysed by phosphopantothenoylcysteine decarboxylase / phosphopantothenate---cysteine ligase: coaBC.
(4) Pantetheine 4'-phosphate => Dephospho-CoA. ATP + Pantetheine 4'-phosphate <=> Diphosphate + Dephospho-CoA (R03035, EC 2.7.7.3). Catalysed by pantetheine-phosphate adenylyltransferase: CW733_08350.
(5) Dephospho-CoA => CoA. ATP + Dephospho-CoA <=> ADP + CoA (R00130, EC 2.7.1.24). Catalysed by dephospho-CoA kinase: CW733_07105.

[Adenine ribonucleotide biosynthesis, IMP => ADP,ATP (module M00049, complete in this genome)]
(1) IMP => N6-(1,2-Dicarboxyethyl)-AMP. GTP + IMP + L-Aspartate <=> GDP + Orthophosphate + N6-(1,2-Dicarboxyethyl)-AMP (R01135, EC 6.3.4.4). Catalysed by adenylosuccinate synthase: CW733_14275.
(2) N6-(1,2-Dicarboxyethyl)-AMP => AMP. N6-(1,2-Dicarboxyethyl)-AMP <=> Fumarate + AMP (R01083, EC 4.3.2.2). Catalysed by adenylosuccinate lyase: CW733_02350.
(3) AMP => ADP. ATP + AMP <=> 2 ADP (R00127, EC 2.7.4.3). Catalysed by adenylate kinase: CW733_15225.
(4) ADP => ATP. ATP + NDP <=> ADP + Nucleoside triphosphate (R00331, EC 2.7.4.6). Catalysed by nucleoside-diphosphate kinase: CW733_01425.

[Lipoic acid biosynthesis, plants and bacteria, octanoyl-ACP => dihydrolipoyl-E2/H (module M00881, complete in this genome)]
(1) Octanoyl-[acp] => [Lipoyl-carrier protein E2]-N6-octanoyl-L-lysine. Octanoyl-[acp] + Lipoyl-carrier protein E2 <=> [Lipoyl-carrier protein E2]-N6-octanoyl-L-lysine + Acyl-carrier protein (R12427, EC 2.3.1.181). Catalysed by lipoyl(octanoyl) transferase: CW733_16270.
(2) [Lipoyl-carrier protein E2]-N6-octanoyl-L-lysine => Enzyme N6-(dihydrolipoyl)lysine. [Lipoyl-carrier protein E2]-N6-octanoyl-L-lysine + [Fe-S] cluster scaffold protein carrying a [4Fe-4S]2+ cluster + 2 S-Adenosyl-L-methionine + 2 Reduced [2Fe-2S] ferredoxin + 8 H+ <=> Enzyme N6-(dihydrolipoyl)lysine + [Fe-S] cluster scaffold protein + 2 Hydrogen sulfide + 4 Fe2+ + 2 L-Methionine + 2 5'-Deoxyadenosine + 2 Oxidized [2Fe-2S] ferredoxin (R12423, EC 2.8.1.8). Catalysed by lipoyl synthase: lipA (CW733_09665).
(3) From the substrate of step 1: Octanoyl-[acp] => [Glycine cleavage system H]-N6-octanoyl-L-lysine. Octanoyl-[acp] + Glycine cleavage system H <=> [Glycine cleavage system H]-N6-octanoyl-L-lysine + Acyl-carrier protein (R12428, EC 2.3.1.181). Catalysed by lipoyl(octanoyl) transferase: CW733_16270.
(4) [Glycine cleavage system H]-N6-octanoyl-L-lysine => Dihydrolipoylprotein. [Glycine cleavage system H]-N6-octanoyl-L-lysine + [Fe-S] cluster scaffold protein carrying a [4Fe-4S]2+ cluster + 2 S-Adenosyl-L-methionine + 2 Reduced [2Fe-2S] ferredoxin + 8 H+ <=> Dihydrolipoylprotein + [Fe-S] cluster scaffold protein + 2 Hydrogen sulfide + 4 Fe2+ + 2 L-Methionine + 2 5'-Deoxyadenosine + 2 Oxidized [2Fe-2S] ferredoxin (R12424, EC 2.8.1.8). Catalysed by lipoyl synthase: lipA.

[Riboflavin biosynthesis, plants and bacteria, GTP => riboflavin/FMN/FAD (module M00125, partly present)]
(1) GTP => 2,5-Diamino-6-(5-phospho-D-ribosylamino)pyrimidin-4(3H)-one. GTP + 4 H2O <=> Formate + 2,5-Diamino-6-(5-phospho-D-ribosylamino)pyrimidin-4(3H)-one + 2 Orthophosphate (R00425, EC 3.5.4.25). Catalysed by 3,4-dihydroxy 2-butanone 4-phosphate synthase / GTP cyclohydrolase II: ribB (CW733_03240).
(2) 2,5-Diamino-6-(5-phospho-D-ribosylamino)pyrimidin-4(3H)-one => 5-Amino-6-(5'-phosphoribosylamino)uracil. 2,5-Diamino-6-(5-phospho-D-ribosylamino)pyrimidin-4(3H)-one + H2O <=> 5-Amino-6-(5'-phosphoribosylamino)uracil + Ammonia (R03459, EC 3.5.4.26). Catalysed by diaminohydroxyphosphoribosylaminopyrimidine deaminase / 5-amino-6-(5-phosphoribosylamino)uracil reductase: ribD (CW733_07215).
(3) 5-Amino-6-(5'-phosphoribosylamino)uracil => 5-Amino-6-(5'-phospho-D-ribitylamino)uracil. 5-Amino-6-(5'-phospho-D-ribitylamino)uracil + NADP+ <=> 5-Amino-6-(5'-phosphoribosylamino)uracil + NADPH + H+ (R03458, EC 1.1.1.193). Catalysed by diaminohydroxyphosphoribosylaminopyrimidine deaminase / 5-amino-6-(5-phosphoribosylamino)uracil reductase: ribD.
(4) 5-Amino-6-(5'-phospho-D-ribitylamino)uracil => 5-Amino-6-(1-D-ribitylamino)uracil. Reaction R07280. No gene is listed for this step.
(5) New starting compound: D-Ribulose 5-phosphate => L-3,4-Dihydroxybutan-2-one 4-phosphate. D-Ribulose 5-phosphate <=> L-3,4-Dihydroxybutan-2-one 4-phosphate + Formate (R07281, EC 4.1.99.12). Catalysed by 3,4-dihydroxy 2-butanone 4-phosphate synthase / GTP cyclohydrolase II: ribB.
(6) 5-Amino-6-(1-D-ribitylamino)uracil + L-3,4-Dihydroxybutan-2-one 4-phosphate => 6,7-Dimethyl-8-(D-ribityl)lumazine. 5-Amino-6-(1-D-ribitylamino)uracil + L-3,4-Dihydroxybutan-2-one 4-phosphate <=> 6,7-Dimethyl-8-(D-ribityl)lumazine + 2 H2O + Orthophosphate (R04457, EC 2.5.1.78). Catalysed by 6,7-dimethyl-8-ribityllumazine synthase: CW733_01465.
(7) 6,7-Dimethyl-8-(D-ribityl)lumazine => Riboflavin. 2 6,7-Dimethyl-8-(D-ribityl)lumazine <=> Riboflavin + 5-Amino-6-(1-D-ribitylamino)uracil (R00066, EC 2.5.1.9). Catalysed by riboflavin synthase: CW733_13135.
(8) Riboflavin => FMN. ATP + Riboflavin <=> ADP + FMN (R00549, EC 2.7.1.26). Catalysed by riboflavin kinase / FMN adenylyltransferase: CW733_11325.
(9) FMN => FAD. ATP + FMN <=> Diphosphate + FAD (R00161, EC 2.7.7.2). Catalysed by riboflavin kinase / FMN adenylyltransferase: CW733_11325.

[Pimeloyl-ACP biosynthesis, BioC-BioH pathway, malonyl-ACP => pimeloyl-ACP (module M00572, partly present)]
(1) Malonyl-[acyl-carrier protein] => Malonyl-[acp] methyl ester. Reaction R09543. No gene is listed for this step.
(2) Malonyl-[acp] methyl ester => 3-Ketoglutaryl-[acp] methyl ester. Malonyl-[acp] methyl ester + Malonyl-[acyl-carrier protein] <=> 3-Ketoglutaryl-[acp] methyl ester + CO2 + Acyl-carrier protein (R10115, EC 2.3.1.179, 2.3.1.41). Catalysed by 3-oxoacyl-[acyl-carrier-protein] synthase I: CW733_13210; 3-oxoacyl-[acyl-carrier-protein] synthase II: fabF (CW733_12440).
(3) 3-Ketoglutaryl-[acp] methyl ester => 3-Hydroxyglutaryl-[acp] methyl ester. 3-Ketoglutaryl-[acp] methyl ester + NADPH + H+ <=> 3-Hydroxyglutaryl-[acp] methyl ester + NADP+ (R10116, EC 1.1.1.100). Catalysed by 3-oxoacyl-[acyl-carrier protein] reductase: CW733_00125, fabG (CW733_04070), CW733_05290, CW733_09585.
(4) 3-Hydroxyglutaryl-[acp] methyl ester => Enoylglutaryl-[acp] methyl ester. 3-Hydroxyglutaryl-[acp] methyl ester <=> Enoylglutaryl-[acp] methyl ester + H2O (R10117, EC 4.2.1.59). Catalysed by 3-hydroxyacyl-[acyl-carrier-protein] dehydratase: CW733_13205.
(5) Enoylglutaryl-[acp] methyl ester => Glutaryl-[acp] methyl ester. Enoylglutaryl-[acp] methyl ester + NADPH + H+ <=> Glutaryl-[acp] methyl ester + NADP+ (R10118, EC 1.3.1.10). Catalysed by enoyl-[acyl-carrier protein] reductase I: CW733_07125.
(6) Glutaryl-[acp] methyl ester => 3-Ketopimeloyl-[acp] methyl ester. Glutaryl-[acp] methyl ester + Malonyl-[acyl-carrier protein] <=> 3-Ketopimeloyl-[acp] methyl ester + CO2 + Acyl-carrier protein (R10119, EC 2.3.1.179, 2.3.1.41). Catalysed by 3-oxoacyl-[acyl-carrier-protein] synthase I: CW733_13210; 3-oxoacyl-[acyl-carrier-protein] synthase II: fabF.
(7) 3-Ketopimeloyl-[acp] methyl ester => 3-Hydroxypimeloyl-[acp] methyl ester. 3-Ketopimeloyl-[acp] methyl ester + NADPH + H+ <=> 3-Hydroxypimeloyl-[acp] methyl ester + NADP+ (R10120, EC 1.1.1.100). Catalysed by 3-oxoacyl-[acyl-carrier protein] reductase: CW733_00125, fabG, CW733_05290, CW733_09585.
(8) 3-Hydroxypimeloyl-[acp] methyl ester => Enoylpimeloyl-[acp] methyl ester. 3-Hydroxypimeloyl-[acp] methyl ester <=> Enoylpimeloyl-[acp] methyl ester + H2O (R10121, EC 4.2.1.59). Catalysed by 3-hydroxyacyl-[acyl-carrier-protein] dehydratase: CW733_13205.
(9) Enoylpimeloyl-[acp] methyl ester => Pimeloyl-[acyl-carrier protein] methyl ester. Enoylpimeloyl-[acp] methyl ester + NADPH + H+ <=> Pimeloyl-[acyl-carrier protein] methyl ester + NADP+ (R10122, EC 1.3.1.10). Catalysed by enoyl-[acyl-carrier protein] reductase I: CW733_07125.
(10) Pimeloyl-[acyl-carrier protein] methyl ester => Pimeloyl-[acyl-carrier protein]. Reaction R09725. No gene is listed for this step.

[Menaquinone biosynthesis, chorismate (+ polyprenyl-PP) => menaquinol (module M00116, partly present)]
(1) Chorismate <=> Isochorismate. Reaction R01717. No gene is listed for this step.
(2) Isochorismate => 2-Succinyl-5-enolpyruvyl-6-hydroxy-3-cyclohexene-1-carboxylate. Isochorismate + 2-Oxoglutarate <=> 2-Succinyl-5-enolpyruvyl-6-hydroxy-3-cyclohexene-1-carboxylate + CO2 (R08165, EC 2.2.1.9). Catalysed by 2-succinyl-5-enolpyruvyl-6-hydroxy-3-cyclohexene-1-carboxylate synthase: menD (CW733_03555).
(3) 2-Succinyl-5-enolpyruvyl-6-hydroxy-3-cyclohexene-1-carboxylate => (1R,6R)-6-Hydroxy-2-succinylcyclohexa-2,4-diene-1-carboxylate. Reaction R08166. No gene is listed for this step.
(4) (1R,6R)-6-Hydroxy-2-succinylcyclohexa-2,4-diene-1-carboxylate => 2-Succinylbenzoate. 2-Succinylbenzoate + H2O <=> (1R,6R)-6-Hydroxy-2-succinylcyclohexa-2,4-diene-1-carboxylate (R04031, EC 4.2.1.113). Catalysed by o-succinylbenzoate synthase: CW733_03590.
(5) 2-Succinylbenzoate => 2-Succinylbenzoyl-CoA. ATP + 2-Succinylbenzoate + CoA <=> AMP + Diphosphate + 2-Succinylbenzoyl-CoA (R04030, EC 6.2.1.26). Catalysed by o-succinylbenzoate---CoA ligase: CW733_03600.
(6) 2-Succinylbenzoyl-CoA => 1,4-Dihydroxy-2-naphthoyl-CoA. 2-Succinylbenzoyl-CoA <=> 1,4-Dihydroxy-2-naphthoyl-CoA + H2O (R07263, EC 4.1.3.36). Catalysed by naphthoate synthase: CW733_03575.
(7) 1,4-Dihydroxy-2-naphthoyl-CoA => 1,4-Dihydroxy-2-naphthoate. 1,4-Dihydroxy-2-naphthoyl-CoA + H2O <=> 1,4-Dihydroxy-2-naphthoate + CoA (R07262, EC 3.1.2.28). Catalysed by 1,4-dihydroxy-2-naphthoyl-CoA hydrolase: CW733_03545.
(8) 1,4-Dihydroxy-2-naphthoate + all-trans-Polyprenyl diphosphate => Demethylmenaquinol. all-trans-Polyprenyl diphosphate + 1,4-Dihydroxy-2-naphthoate <=> Demethylmenaquinol + Diphosphate + CO2 (R10757, EC 2.5.1.74). Catalysed by 1,4-dihydroxy-2-naphthoate polyprenyltransferase: menA (CW733_03580).
(9) Demethylmenaquinol => Menaquinol. Demethylmenaquinol + S-Adenosyl-L-methionine <=> Menaquinol + S-Adenosyl-L-homocysteine (R09736, EC 2.1.1.163). Catalysed by demethylmenaquinone methyltransferase / 2-methoxy-6-polyprenyl-1,4-benzoquinol methylase: CW733_09765.

[Siroheme biosynthesis, glutamyl-tRNA => siroheme (module M00846, partly present)]
(1) L-Glutamyl-tRNA(Glu) => (S)-4-Amino-5-oxopentanoate. Reaction R04109 (hemA), as in step 2 of module M00121.
(2) (S)-4-Amino-5-oxopentanoate => 5-Aminolevulinate. Reaction R02272 (hemL), as in step 3 of module M00121.
(3) 5-Aminolevulinate => Porphobilinogen. Reaction R00036 (CW733_12120), as in step 4 of module M00121.
(4) Porphobilinogen => Hydroxymethylbilane. Reaction R00084 (CW733_12085), as in step 5 of module M00121.
(5) Hydroxymethylbilane => Uroporphyrinogen III. Reaction R03165 (CW733_10970), as in step 6 of module M00121.
(6) Uroporphyrinogen III => Precorrin 2. 2 S-Adenosyl-L-methionine + Uroporphyrinogen III <=> 2 S-Adenosyl-L-homocysteine + Precorrin 2 (R03194, EC 2.1.1.107). Catalysed by uroporphyrin-III C-methyltransferase: cobA (CW733_15795).
(7) Precorrin 2 => Sirohydrochlorin. Precorrin 2 + NAD+ <=> Sirohydrochlorin + NADH + H+ (R03947, EC 1.3.1.76). Catalysed by precorrin-2 dehydrogenase: CW733_15800.
(8) Sirohydrochlorin => Siroheme. Reaction R02864. No gene is listed for this step.

[Tetrahydrofolate biosynthesis, mediated by ribA and trpF, GTP => THF (module M00840, partly present)]
(1) GTP => 2,5-Diamino-6-(5-phospho-D-ribosylamino)pyrimidin-4(3H)-one. Reaction R00425 (ribB), as in step 1 of module M00125.
(2) 2,5-Diamino-6-(5-phospho-D-ribosylamino)pyrimidin-4(3H)-one => Dihydroneopterin phosphate. Reaction R11072. No gene is listed for this step.
(3) Dihydroneopterin phosphate => 7,8-Dihydroneopterin. Reaction R04621. No gene is listed for this step.
(4) 7,8-Dihydroneopterin => 6-(Hydroxymethyl)-7,8-dihydropterin. 7,8-Dihydroneopterin <=> Glycolaldehyde + 6-(Hydroxymethyl)-7,8-dihydropterin (R03504, EC 4.1.2.25). Catalysed by 7,8-dihydroneopterin aldolase/epimerase/oxygenase: folB (CW733_12955).
(5) 6-(Hydroxymethyl)-7,8-dihydropterin => 6-Hydroxymethyl-7,8-dihydropterin diphosphate. Reaction R03503. No gene is listed for this step.
(6) From the product of step 4: 6-(Hydroxymethyl)-7,8-dihydropterin => Dihydropteroate. 6-(Hydroxymethyl)-7,8-dihydropterin + 4-Aminobenzoate <=> Dihydropteroate + H2O (R03066, EC 2.5.1.15). Catalysed by dihydropteroate synthase: folP (CW733_08945).
(7) From the product of step 5: 6-Hydroxymethyl-7,8-dihydropterin diphosphate => Dihydropteroate. 6-Hydroxymethyl-7,8-dihydropterin diphosphate + 4-Aminobenzoate <=> Diphosphate + Dihydropteroate (R03067, EC 2.5.1.15). Catalysed by dihydropteroate synthase: folP.
(8) Dihydropteroate => Dihydrofolate. ATP + Dihydropteroate + L-Glutamate <=> ADP + Orthophosphate + Dihydrofolate (R02237, EC 6.3.2.12, 6.3.2.17). Catalysed by dihydrofolate synthase / folylpolyglutamate synthase: CW733_00065.
(9) Dihydrofolate <=> Tetrahydrofolate. Tetrahydrofolate + NAD+ <=> Dihydrofolate + NADH + H+ (R00936, EC 1.5.1.3). Catalysed by dihydrofolate reductase: CW733_14945. Alternatively: Tetrahydrofolate + NADP+ <=> Dihydrofolate + NADPH + H+ (R00939, EC 1.5.1.3). Catalysed by dihydrofolate reductase: CW733_14945.

[De novo pyrimidine biosynthesis, glutamine (+ PRPP) => UMP (module M00051, partly present)]
(1) L-Glutamine => Carbamoyl phosphate. 2 ATP + L-Glutamine + HCO3- + H2O <=> 2 ADP + Orthophosphate + L-Glutamate + Carbamoyl phosphate (R00575, EC 6.3.5.5). Catalysed by carbamoyl-phosphate synthase large subunit: CW733_02240; carbamoyl-phosphate synthase small subunit: CW733_09260.
(2) Carbamoyl phosphate => N-Carbamoyl-L-aspartate. Carbamoyl phosphate + L-Aspartate <=> Orthophosphate + N-Carbamoyl-L-aspartate (R01397, EC 2.1.3.2). Catalysed by aspartate carbamoyltransferase catalytic subunit: CW733_05600.
(3) N-Carbamoyl-L-aspartate => (S)-Dihydroorotate. (S)-Dihydroorotate + H2O <=> N-Carbamoyl-L-aspartate (R01993, EC 3.5.2.3). Catalysed by dihydroorotase: CW733_07380, CW733_10955.
(4) (S)-Dihydroorotate => Orotate. (S)-Dihydroorotate + Quinone <=> Orotate + Hydroquinone (R01868, EC 1.3.5.2). Catalysed by dihydroorotate dehydrogenase: CW733_07725.
(5) Orotate + 5-Phospho-alpha-D-ribose 1-diphosphate => Orotidine 5'-phosphate. Orotidine 5'-phosphate + Diphosphate <=> Orotate + 5-Phospho-alpha-D-ribose 1-diphosphate (R01870, EC 2.4.2.10). Catalysed by orotate phosphoribosyltransferase: CW733_08380.
(6) Orotidine 5'-phosphate => UMP. Orotidine 5'-phosphate <=> UMP + CO2 (R00965, EC 4.1.1.23). Catalysed by orotidine-5'-phosphate decarboxylase: pyrF (CW733_08785).

[Pantothenate biosynthesis, valine/L-aspartate => pantothenate (module M00119, partly present)]
(1) L-Valine <=> 3-Methyl-2-oxobutanoic acid. L-Valine + 2-Oxoglutarate <=> 3-Methyl-2-oxobutanoic acid + L-Glutamate (R01214, EC 2.6.1.42). Catalysed by branched-chain amino acid aminotransferase: CW733_00375, CW733_02550, CW733_04740, CW733_15415.
(2) 3-Methyl-2-oxobutanoic acid => 2-Dehydropantoate. 5,10-Methylenetetrahydrofolate + 3-Methyl-2-oxobutanoic acid + H2O <=> Tetrahydrofolate + 2-Dehydropantoate (R01226, EC 2.1.2.11). Catalysed by 3-methyl-2-oxobutanoate hydroxymethyltransferase: panB (CW733_03495).
(3) 2-Dehydropantoate => (R)-Pantoate. Reaction R02472. No gene is listed for this step.
(4) New starting compound: L-Aspartate => beta-Alanine. L-Aspartate <=> beta-Alanine + CO2 (R00489, EC 4.1.1.11). Catalysed by aspartate 1-decarboxylase: CW733_13645.
(5) (R)-Pantoate + beta-Alanine => Pantothenate. ATP + (R)-Pantoate + beta-Alanine <=> AMP + Diphosphate + Pantothenate (R02473, EC 6.3.2.1). Catalysed by pantoate--beta-alanine ligase: CW733_13640.

[C1-unit interconversion, prokaryotes (module M00140, partly present)]
(1) Tetrahydrofolate => 5,10-Methylenetetrahydrofolate. 5,10-Methylenetetrahydrofolate + Glycine + H2O <=> Tetrahydrofolate + L-Serine (R00945, EC 2.1.2.1). Catalysed by glycine hydroxymethyltransferase: glyA (CW733_06920).
(2) 5,10-Methylenetetrahydrofolate <=> 5,10-Methenyltetrahydrofolate. 5,10-Methylenetetrahydrofolate + NADP+ <=> 5,10-Methenyltetrahydrofolate + NADPH (R01220, EC 1.5.1.5). Catalysed by methylenetetrahydrofolate dehydrogenase (NADP+) / methenyltetrahydrofolate cyclohydrolase: CW733_09195.
(3) 5,10-Methenyltetrahydrofolate <=> 10-Formyltetrahydrofolate. 5,10-Methenyltetrahydrofolate + H2O <=> 10-Formyltetrahydrofolate + H+ (R01655, EC 3.5.4.9). Catalysed by methylenetetrahydrofolate dehydrogenase (NADP+) / methenyltetrahydrofolate cyclohydrolase: CW733_09195.
(4) 10-Formyltetrahydrofolate => Tetrahydrofolate. Reaction R00943. No gene is listed for this step.

[Further reactions]
4-Amino-5-hydroxymethyl-2-methylpyrimidine diphosphate + 2-(2-Carboxy-4-methylthiazol-5-yl)ethyl phosphate => Thiamin monophosphate. 4-Amino-5-hydroxymethyl-2-methylpyrimidine diphosphate + 2-(2-Carboxy-4-methylthiazol-5-yl)ethyl phosphate <=> Thiamin monophosphate + Diphosphate + CO2 (R10712, EC 2.5.1.3). Catalysed by thiamine-phosphate pyrophosphorylase: CW733_04440, CW733_04445.
Thiamin monophosphate => Thiamin diphosphate. ATP + Thiamin monophosphate <=> ADP + Thiamin diphosphate (R00617, EC 2.7.4.16). Catalysed by thiamine-monophosphate kinase: thiL (CW733_11830).
2-Methoxy-6-all-trans-polyprenyl-1,4-benzoquinol => 5-Methoxy-2-methyl-3-(all-trans-polyprenyl)benzene-1,4-diol. S-Adenosyl-L-methionine + 2-Methoxy-6-all-trans-polyprenyl-1,4-benzoquinol <=> S-Adenosyl-L-homocysteine + 5-Methoxy-2-methyl-3-(all-trans-polyprenyl)benzene-1,4-diol (R09737, EC 2.1.1.201). Catalysed by demethylmenaquinone methyltransferase / 2-methoxy-6-polyprenyl-1,4-benzoquinol methylase: CW733_09765.
Cob(II)yrinate a,c diamide => Adenosyl cobyrinate a,c diamide. 2 ATP + 2 Cob(II)yrinate a,c diamide + [Reduced NADPH---hemoprotein reductase] <=> 2 Triphosphate + 2 Adenosyl cobyrinate a,c diamide + [Oxidized NADPH---hemoprotein reductase] (R12184, EC 2.5.1.17). Catalysed by cob(I)alamin adenosyltransferase: CW733_08115.
Coproporphyrin III => Fe-coproporphyrin III. Fe-coproporphyrin III + 2 H+ <=> Coproporphyrin III + Fe2+ (R11329, EC 4.99.1.9). Catalysed by protoporphyrin/coproporphyrin ferrochelatase: CW733_12060.
D-Fructose 6-phosphate => D-Mannose 6-phosphate. D-Mannose 6-phosphate <=> D-Fructose 6-phosphate (R00772, EC 5.3.1.8). Catalysed by mannose-6-phosphate isomerase: CW733_01300, CW733_10560.
UDP-glucose => UDP-glucuronate. UDP-glucose + H2O + 2 NAD+ <=> UDP-glucuronate + 2 NADH + 2 H+ (R00286, EC 1.1.1.22). Catalysed by UDPglucose 6-dehydrogenase: CW733_12715.
2-Oxo-3-hydroxy-4-phosphobutanoate <=> O-Phospho-4-hydroxy-L-threonine. O-Phospho-4-hydroxy-L-threonine + 2-Oxoglutarate <=> 2-Oxo-3-hydroxy-4-phosphobutanoate + L-Glutamate (R05085, EC 2.6.1.52). Catalysed by phosphoserine aminotransferase: CW733_03905.
3-Amino-2-oxopropyl phosphate => Pyridoxine phosphate. 3-Amino-2-oxopropyl phosphate + 1-Deoxy-D-xylulose 5-phosphate <=> Pyridoxine phosphate + Orthophosphate + 2 H2O (R05838, EC 2.6.99.2). Catalysed by pyridoxine 5-phosphate synthase: CW733_14815.
Pyridoxine phosphate => Pyridoxal phosphate. Pyridoxine phosphate + Oxygen <=> Hydrogen peroxide + Pyridoxal phosphate (R00278, EC 1.4.3.5). Catalysed by pyridoxamine 5'-phosphate oxidase: pdxH (CW733_05580).
3-Aminopropanal => beta-Alanine. 3-Aminopropanal + NAD+ + H2O <=> beta-Alanine + NADH + H+ (R00904, EC 1.2.1.3). Catalysed by aldehyde dehydrogenase (NAD+): CW733_03480.
Chorismate => 4-Amino-4-deoxychorismate. Chorismate + L-Glutamine <=> 4-Amino-4-deoxychorismate + L-Glutamate (R01716, EC 2.6.1.85). Catalysed by para-aminobenzoate synthetase component I: CW733_03415.
Heme => Heme O. Heme + H2O + trans,trans-Farnesyl diphosphate <=> Heme O + Diphosphate (R07411, EC 2.5.1.141). Catalysed by heme o synthase: cyoE (CW733_14620).
Heme O => Heme A. Heme O + H2O + 2 Acceptor <=> Heme A + 2 Reduced acceptor (R07412, EC 1.17.99.9). Catalysed by heme a synthase: CW733_00190.
GTP => 7,8-Dihydroneopterin 3'-triphosphate. GTP + H2O <=> 7,8-Dihydroneopterin 3'-triphosphate + Formate (R00424, EC 3.5.4.16). Catalysed by GTP cyclohydrolase IA: CW733_05285, CW733_09075.
7,8-Dihydroneopterin 3'-triphosphate => 6-Pyruvoyltetrahydropterin. 7,8-Dihydroneopterin 3'-triphosphate <=> 6-Pyruvoyltetrahydropterin + Triphosphate (R04286, EC 4.2.3.12). Catalysed by 6-pyruvoyltetrahydropterin/6-carboxytetrahydropterin synthase: CW733_01295, CW733_13330.
4-Methyl-5-(2-phosphooxyethyl)thiazole + 4-Amino-5-hydroxymethyl-2-methylpyrimidine diphosphate => Thiamin monophosphate. 4-Amino-5-hydroxymethyl-2-methylpyrimidine diphosphate + 4-Methyl-5-(2-phosphooxyethyl)thiazole <=> Diphosphate + Thiamin monophosphate (R03223, EC 2.5.1.3). Catalysed by thiamine-phosphate pyrophosphorylase: CW733_04440, CW733_04445.
NAD+ => NADP+. ATP + NAD+ <=> ADP + NADP+ (R00104, EC 2.7.1.23). Catalysed by NAD+ kinase: CW733_14800.
Dihydrofolate <=> Folate. Dihydrofolate + NAD+ <=> Folate + NADH + H+ (R02235, EC 1.5.1.3). Catalysed by dihydrofolate reductase: CW733_14945.
Folate => Tetrahydrofolate. Tetrahydrofolate + 2 NAD+ <=> Folate + 2 NADH + 2 H+ (R00937, EC 1.5.1.3). Catalysed by dihydrofolate reductase: CW733_14945.
Tetrahydrofolate <=> THF-L-glutamate. ATP + Tetrahydrofolate + L-Glutamate <=> ADP + Orthophosphate + THF-L-glutamate (R00942, EC 6.3.2.17). Catalysed by dihydrofolate synthase / folylpolyglutamate synthase: CW733_00065.
Folate => Tetrahydrofolate. Tetrahydrofolate + 2 NADP+ <=> Folate + 2 NADPH + 2 H+ (R00940, EC 1.5.1.3). Catalysed by dihydrofolate reductase: CW733_14945.
Dihydrofolate <=> Folate. Dihydrofolate + NADP+ <=> Folate + NADPH + H+ (R02236, EC 1.5.1.3). Catalysed by dihydrofolate reductase: CW733_14945.
Enzyme N6-(dihydrolipoyl)lysine <=> Enzyme N6-(lipoyl)lysine. Enzyme N6-(dihydrolipoyl)lysine + NAD+ <=> Enzyme N6-(lipoyl)lysine + NADH + H+ (R07618, EC 1.8.1.4). Catalysed by dihydrolipoyl dehydrogenase: lpdA (CW733_03365), lpdA (CW733_05725).
L-Methionine => S-Adenosyl-L-methionine. Orthophosphate + Diphosphate + S-Adenosyl-L-methionine <=> ATP + L-Methionine + H2O (R00177, EC 2.5.1.6). Catalysed by S-adenosylmethionine synthetase: CW733_15715.
Cob(I)alamin => Cobamide coenzyme. ATP + Cob(I)alamin <=> Triphosphate + Cobamide coenzyme (R01492, EC 2.5.1.17). Catalysed by cob(I)alamin adenosyltransferase: CW733_08115.
3-(4-Hydroxyphenyl)pyruvate => Homogentisate. 3-(4-Hydroxyphenyl)pyruvate + Oxygen <=> Homogentisate + CO2 (R02521, EC 1.13.11.27). Catalysed by 4-hydroxyphenylpyruvate dioxygenase: hppD (CW733_13715).
L-Cysteine => [Enzyme]-S-sulfanylcysteine. [Enzyme]-cysteine + L-Cysteine <=> [Enzyme]-S-sulfanylcysteine + L-Alanine (R07460, EC 2.8.1.7). Catalysed by cysteine desulfurase: CW733_05810.
7,8-Dihydrobiopterin => Tetrahydrobiopterin. Tetrahydrobiopterin + NADP+ <=> 7,8-Dihydrobiopterin + NADPH + H+ (R11765, EC 1.5.1.3). Catalysed by dihydrofolate reductase: CW733_14945.
THF-polyglutamate <=> THF-polyglutamate. ATP + THF-polyglutamate(n) + L-Glutamate <=> ADP + Orthophosphate + THF-polyglutamate(n+1) (R04241, EC 6.3.2.17). Catalysed by dihydrofolate synthase / folylpolyglutamate synthase: CW733_00065.

[Modules complete in this genome]
Adenine ribonucleotide biosynthesis, IMP => ADP,ATP (M00049)
Pyrimidine ribonucleotide biosynthesis, UMP => UDP/UTP,CDP/CTP (M00052)
Coenzyme A biosynthesis, pantothenate => CoA (M00120)
Heme biosynthesis, plants and bacteria, glutamate => heme (M00121)
Lipoic acid biosynthesis, plants and bacteria, octanoyl-ACP => dihydrolipoyl-E2/H (M00881)
NAD biosynthesis, tryptophan => quinolinate => NAD (M00912)
